Cardiolipin Biosynthesis CL(i-12:0/a-17:0/i-20:0/a-17:0) (SMP0050345, PW051253)

Organism: Homo sapiens
Category: Disease

Description:
Cardiolipin (CL) is an important component of the inner mitochondrial membrane where it constitutes about 20% of the total lipid composition. It is essential for the optimal function of numerous enzymes that are involved in mitochondrial energy metabolism. (Wikipedia) Cardiolipin biosynthesis occurs mainly in the mitochondria, but there also exists an alternative synthesis route for CDP-diacylglycerol that takes place in the endoplasmic reticulum. This second route may supplement this pathway. All membrane-localized enzymes are coloured dark green in the image. First, dihydroxyacetone phosphate (or glycerone phosphate) from glycolysis is used by the cytosolic enzyme glycerol-3-phosphate dehydrogenase [NAD(+)] to synthesize sn-glycerol 3-phosphate. Second, the mitochondrial outer membrane enzyme glycerol-3-phosphate acyltransferase esterifies an acyl-group to the sn-1 position of sn-glycerol 3-phosphate to form 1-acyl-sn-glycerol 3-phosphate (lysophosphatidic acid or LPA). Third, the enzyme 1-acyl-sn-glycerol-3-phosphate acyltransferase converts LPA into phosphatidic acid (PA or 1,2-diacyl-sn-glycerol 3-phosphate) by esterifying an acyl-group to the sn-2 position of the glycerol backbone. PA is then transferred to the inner mitochondrial membrane to continue cardiolipin synthesis. Fourth, magnesium-dependent phosphatidate cytidylyltransferase catalyzes the conversion of PA into CDP-diacylglycerol. Fifth, CDP-diacylglycerol--glycerol-3-phosphate 3-phosphatidyltransferase synthesizes phosphatidylglycerophosphate (PGP). Sixth, phosphatidylglycerophosphatase and protein-tyrosine phosphatase dephosphorylates PGP to form phosphatidylglycerol (PG). Last, cardiolipin synthase catalyzes the synthesis of cardiolipin by transferring a phosphatidyl group from a second CDP-diacylglycerol to PG. It requires a divalent metal cation cofactor. Newly synthesized cardiolipins undergo remodeling, a process carried out by the enzyme tafazzin. A mutated tafazzin gene disrupts this post-synthetic remodeling and causes Barth syndrome (BTHS), an X-linked human disease (PMID: 16973164). BTHS patients seem to lack acyl specificity and consequently, many potential cardiolipin species can exist (PMID: 16226238).

Reactions and transport:
1. NADH + Dihydroxyacetone phosphate + Hydrogen Ion => NAD + Glycerol 3-phosphate; enzyme: Glycerol-3-phosphate dehydrogenase [NAD(+)], cytoplasmic (GPD1)
2. Isododecanoyl-CoA + Glycerol 3-phosphate => Coenzyme A + LPA(i-12:0/0:0); enzyme: Glycerol-3-phosphate acyltransferase 1, mitochondrial (GPAM)
3. LPA(i-12:0/0:0) + Anteisoheptadecanoyl-CoA => Coenzyme A + PA(i-12:0/a-17:0); enzyme: 1-acyl-sn-glycerol-3-phosphate acyltransferase epsilon (AGPAT5)
4. Cytidine triphosphate + PA(i-12:0/a-17:0) => CDP-DG(i-12:0/a-17:0) + Pyrophosphate; enzyme: Phosphatidate cytidylyltransferase 2 (CDS2); EC 2.7.7.41
5. CDP-DG(i-12:0/a-17:0) + Glycerol 3-phosphate => Cytidine monophosphate + PGP(i-12:0/a-17:0); enzyme: CDP-diacylglycerol--glycerol-3-phosphate 3-phosphatidyltransferase, mitochondrial (PGS1); EC 2.7.8.5
6. Water + PGP(i-12:0/a-17:0) => Phosphate + PG(i-12:0/a-17:0); enzyme: Phosphatidylglycerophosphatase and protein-tyrosine phosphatase 1 (PTPMT1)
7. CDP-DG(i-20:0/a-17:0) + PG(i-12:0/a-17:0) => Cytidine monophosphate + CL(i-12:0/a-17:0/i-20:0/a-17:0); enzyme: Cardiolipin synthase (CRLS1)

Linked pathways:
Glycolysis via Dihydroxyacetone phosphate

Proteins:
Phosphatidate cytidylyltransferase 2 (CDS2, O95674); Cardiolipin synthase (CRLS1, Q9UJA2); CDP-diacylglycerol--glycerol-3-phosphate 3-phosphatidyltransferase, mitochondrial (PGS1, Q32NB8); Glycerol-3-phosphate acyltransferase 1, mitochondrial (GPAM, Q9HCL2); Glycerol-3-phosphate dehydrogenase [NAD(+)], cytoplasmic (GPD1, P21695); Phosphatidylglycerophosphatase and protein-tyrosine phosphatase 1 (PTPMT1, Q8WUK0); 1-acyl-sn-glycerol-3-phosphate acyltransferase epsilon (AGPAT5, Q9NUQ2)

Metabolites:
Anteisoheptadecanoyl-CoA; CDP-DG(i-12:0/a-17:0); CDP-DG(i-20:0/a-17:0); CL(i-12:0/a-17:0/i-20:0/a-17:0); Coenzyme A; Cytidine monophosphate; Cytidine triphosphate; Dihydroxyacetone phosphate; Glycerol 3-phosphate; Hydrogen Ion; Isododecanoyl-CoA; LPA(i-12:0/0:0); NAD; NADH; PA(i-12:0/a-17:0); PG(i-12:0/a-17:0); PGP(i-12:0/a-17:0); Phosphate; Pyrophosphate; Water

References:
PMID 16678169, PMID 21173190, PMID 22409430, PMID 18238778, PMID 16460752, PMID 24549054, PMID 7772607, PMID 14702039, PMID 17974005